Esicyc (sthiele/pyasp), a genome-scale metabolic model of an organism or community that the file does not name: subsystems with one or two reactions (part 1 of 3)
The model file names no subsystems; reactions are grouped by the subsystem or pathway that their identifiers have in BiGG, VMH, KEGG or MetaCyc, so a group may be only a fragment of its pathway.

1. H2O:plastoquinone reductase (light-dependent)
   oxygen: O2 + 4 H+: H + 4 e-: <=> 2 H2O: H2O  (CCO-CYTOSOL)
2. cytochrome b6/ complex
   2 an oxidized plastocyanin: + a plastoquinol: C53H84O2 <=> 2 a reduced plastocyanin: + a plastoquinone: C53H80O2  (CCO-CYTOSOL)
Subsystem: oxygenic photosynthesis

1. RXN-10859
   strictosidine: C27H35N2O9 <=> strictosamide: C26H30N2O8 + 2 H2O: H2O + CO2: CO2  (CCO-CYTOSOL)
Subsystem: camptothecin biosynthesis

1. dehydroascorbate reductase
   L-dehydro-ascorbate: C6H5O6 + NADPH: C21H26N7O17P3 <=> L-ascorbate-6-phosphate: C6H6O6 + NADP+: C21H25N7O17P3  (CCO-CYTOSOL)
Subsystem: ascorbate recycling (cytosolic)

1. L-galactono-1,4-lactone dehydrogenase
   L-galactono-1,4-lactone: C6H10O6 + an oxidized electron acceptor: <=> L-ascorbate-6-phosphate: C6H6O6 + a reduced electron acceptor: H2an oxidized electron acceptor  (CCO-CYTOSOL)
Subsystem: L-ascorbate biosynthesis V

1. rxn02609
   leucodopachrome: C9H8NO4 + dopaquinone: C9H9NO4 <=> L-dopachrome: C9H6NO4 + L-dopa: C9H11NO4  (CCO-CYTOSOL)
2. L-Tyrosine,L-dopa:oxygen oxidoreductase
   L-dopa: C9H11NO4 + L-tyrosine: C9H11NO3 + oxygen: O2 <=> L-dopa: C9H11NO4 + H2O: H2O + dopaquinone: C9H9NO4  (CCO-CYTOSOL)
Subsystem: L-dopa and L-dopachrome biosynthesis

1. RXN-10949
   1D-myo-inositol (2) monophosphate: C6H11O9P + H2O: H2O <=> myo-inositol: C6H12O6 + phosphate: HO4P  (CCO-CYTOSOL)
2. myo-Inositol 1-phosphate phosphahydrolase
   H2O: H2O + 1D-myo-inositol (1)-monophosphate: C6H11O9P <=> myo-inositol: C6H12O6 + phosphate: HO4P  (CCO-CYTOSOL)
Subsystem: phytate degradation I

1. 2-Oxobutanoate dehydrogenase, cytosolic
   2-oxobutanoate: C4H5O3 + coenzyme A: C21H32N7O16P3S + NAD+: C21H26N7O14P2 <=> propanoyl-CoA: C24H36N7O17P3S + CO2: CO2 + NADH: C21H27N7O14P2  (CCO-CYTOSOL)
Subsystem: 2-oxobutanoate degradation I

1. rxn11972
   dopaquinone: C9H9NO4 <=> H+: H + leucodopachrome: C9H8NO4  (CCO-CYTOSOL)
Subsystem: betacyanin biosynthesis

1. RXN-8990
   L-phenylalanine: C9H11NO2 + oxygen: O2 + H2O: H2O <=> phenylacetaldehyde: C8H8O + ammonia: H3N + hydrogen peroxide: H2O2 + CO2: CO2  (CCO-CYTOSOL)
2. L-Phenylalanine carboxy-lyase
   H+: H + L-phenylalanine: C9H11NO2 <=> 2-phenylethylamine: C8H12N + CO2: CO2  (CCO-CYTOSOL)
Subsystem: phenylethanol biosynthesis

1. rxn03878
   E-phenylitaconyl-CoA: C32H39N7O19P3S + H2O: H2O <=> 2-carboxymethyl-3-hydroxyphenylpropionyl-CoA: C32H41N7O20P3S  (CCO-CYTOSOL)
Subsystem: anaerobic aromatic compound degradation (Thauera aromatica)

1. RXN-9386
   tRNAgln: + L-glutamate: C5H8NO4 + ATP: C10H13N5O13P3 <=> L-glutamyl-tRNAGln: + AMP: C10H12N5O7P + diphosphate: HO7P2  (CCO-CYTOSOL)
Subsystem: glutaminyl-tRNAgln biosynthesis via transamidation

1. RXN-9463
   a xylose/galactose xyloglucan: C45H76O39 + GDP-L-fucose: C16H23N5O15P2 + GDP-L-galactose: C16H23N5O16P2 <=> a xylose/galactose/fucose xyloglucan: C58H98O50 + 2 GDP: C10H12N5O11P2  (CCO-CYTOSOL)
Subsystem: xyloglucan biosynthesis

1. RXN0-5393
   2-trans,5-cis-tetradecadienoyl-CoA: C35H54N7O17P3S + H2O: H2O <=> 3-hydroxy-5-cis-tetradecenoyl-CoA: C35H56N7O18P3S  (CCO-CYTOSOL)
Subsystem: oleate beta-oxidation

1. 3-sn-phosphatidate phosphohydrolase
   sphingosine-1-phosphate: C18H37NO5P + H2O: H2O <=> sphingosine: C18H38NO2 + phosphate: HO4P  (CCO-CYTOSOL)
Subsystem: sphingosine and sphingosine-1-phosphate metabolism

1. L-glutamate 5-semialdehyde dehydratase (spontaneous)
   L-glutamate gamma-semialdehyde: C5H9NO3 <=> H+: H + H2O: H2O + (S)-1-pyrroline-5-carboxylate: C5H6NO2  (CCO-CYTOSOL)
2. L-Proline:NAD+ 5-oxidoreductase
   (S)-1-pyrroline-5-carboxylate: C5H6NO2 + NAD(P)H: HNAD(P)+ + 2 H+: H <=> L-proline: C5H9NO2 + NAD(P)+:  (CCO-CYTOSOL)
Subsystem: L-arginine degradation VI (arginase 2 pathway)

1. NADP-acetaldehyde dehydrogenase
   H2O: H2O + NADP+: C21H25N7O17P3 + an aldehyde: CHOR <=> NADPH: C21H26N7O17P3 + an acid: CO2R + 2 H+: H  (CCO-CYTOSOL)
2. NADH dehydrogenase (ubiquinone-8 )
   H+: H + a ubiquinone: C14H17O4R + NADH: C21H27N7O14P2 <=> a ubiquinol: C14H19O4R + NAD+: C21H26N7O14P2  (CCO-CYTOSOL)
Subsystem: superpathway NAD/NADP-NADH/NADPH interconversion (yeast)

1. cis-3,4-leucopelargonidin:NADP+ 4-oxidoreductase
   2 H+: H + dihydrokaempferol: C15H11O6 + NADPH: C21H26N7O17P3 <=> leucopelargonidin: C15H14O6 + NADP+: C21H25N7O17P3  (CCO-CYTOSOL)
2. leucocyanidin:NADP+ 4-oxidoreductase
   2 H+: H + trans dihydroquercetin: C15H11O7 + NADPH: C21H26N7O17P3 <=> leucocyanidin: C15H14O7 + NADP+: C21H25N7O17P3  (CCO-CYTOSOL)
Subsystem: leucopelargonidin and leucocyanidin biosynthesis

1. D-Glucose-6-phosphate:NADP+ 1-oxoreductase
   beta-D-glucose-6-phosphate: C6H11O9P + NADP+: C21H25N7O17P3 <=> 6-phospho-D-glucono-1,5-lactone: C6H9O9P + NADPH: C21H26N7O17P3 + H+: H  (CCO-CYTOSOL)
Subsystem: pentose phosphate pathway (oxidative branch) I

1. L-Homoserine:NAD+ oxidoreductase
   L-aspartate-semialdehyde: C4H7NO3 + NAD(P)H: HNAD(P)+ + H+: H <=> L-homoserine: C4H9NO3 + NAD(P)+:  (CCO-CYTOSOL)
Subsystem: L-homoserine biosynthesis

1. Beta-ketoglutaric-isocitric carboxylase
   D-threo-isocitrate: C6H5O7 + NAD+: C21H26N7O14P2 <=> 2-oxoglutarate: C5H4O5 + CO2: CO2 + NADH: C21H27N7O14P2  (CCO-CYTOSOL)
Subsystem: superpathway of cytosolic glycolysis (plants), pyruvate dehydrogenase and TCA cycle

1. (S)-Malate:NADP+ oxidoreductase(oxaloacetate-decarboxylating)
   (S)-malate: C4H4O5 + NAD+: C21H26N7O14P2 <=> NADH: C21H27N7O14P2 + CO2: CO2 + pyruvate: C3H3O3  (CCO-CYTOSOL)
2. Pyruvaldehyde:NAD+ oxidoreductase
   an aldehyde: CHOR + NAD(P)+: + H2O: H2O <=> an acid: CO2R + NAD(P)H: HNAD(P)+ + H+: H  (CCO-CYTOSOL)
Subsystem: Pyruvate metabolism

1. D-Mannitol:NAD+ 2-oxidoreductase
   NAD+: C21H26N7O14P2 + D-mannitol: C6H14O6 <=> D-fructose: C6H12O6 + NADH: C21H27N7O14P2  (CCO-CYTOSOL)
Subsystem: mannitol cycle

1. D-Mannitol-1-phosphate:NAD+ 5-oxidoreductase
   mannitol-1-phosphate: C6H13O9P + NAD+: C21H26N7O14P2 <=> H+: H + D-fructose-6-phosphate: C6H11O9P + NADH: C21H27N7O14P2  (CCO-CYTOSOL)
Subsystem: superpathway of hexitol degradation (bacteria)

1. myo-Inositol:NAD+ 2-oxidoreductase
   NAD+: C21H26N7O14P2 + myo-inositol: C6H12O6 <=> H+: H + NADH: C21H27N7O14P2 + 2-keto-myo-inositol: C6H10O6  (CCO-CYTOSOL)
Subsystem: myo-inositol degradation I

1. 3-Phospho-D-glycerate:NAD+ 2-oxidoreductase
   3-phospho-D-glycerate: C3H4O7P + NAD+: C21H26N7O14P2 <=> H+: H + 3-phospho-hydroxypyruvate: C3H2O7P + NADH: C21H27N7O14P2  (CCO-CYTOSOL)
2. 3-Phosphoserine:2-oxoglutarate aminotransferase
   L-glutamate: C5H8NO4 + 3-phospho-hydroxypyruvate: C3H2O7P <=> 3-phospho-L-serine: C3H6NO6P + 2-oxoglutarate: C5H4O5  (CCO-CYTOSOL)
Subsystem: L-cysteine biosynthesis IX (Trichomonas vaginalis)

1. 5-amino-6-(5-phosphoribitylamino)uracil:NADP+ 1'-oxidoreductase
   5-amino-6-(5-phospho-D-ribosylamino)uracil: C9H15N4O9P + NADP+: C21H25N7O17P3 <=> 5-amino-6-(5'-phosphoribosylamino)uracil: C9H13N4O9P + NADPH: C21H26N7O17P3 + H+: H  (CCO-CYTOSOL)
2. 2,5-Diamino-6-hydroxy-4-(5-phosphoribosylamino)-pyrimidine
   H2O: H2O + 2,5-diamino-6-(5-phospho-D-ribosylamino)pyrimidin-4(3H)-one: C9H14N5O8P <=> 5-amino-6-(5'-phosphoribosylamino)uracil: C9H13N4O9P + ammonia: H3N  (CCO-CYTOSOL)
Subsystem: toxoflavin biosynthesis

1. RXN-11244
   4-coumaroyl-CoA: C30H38N7O18P3S + H2O: H2O <=> 3-(4-hydroxyphenyl)-3-hydroxy-propionyl-CoA: C30H40N7O19P3S  (CCO-CYTOSOL)
2. RXN-11245
   3-(4-hydroxyphenyl)-3-hydroxy-propionyl-CoA: C30H40N7O19P3S + NAD+: C21H26N7O14P2 <=> 3-(4-hydroxyphenyl)-3-oxo-propionyl-CoA: C30H38N7O19P3S + NADH: C21H27N7O14P2 + H+: H  (CCO-CYTOSOL)
Subsystem: 4-hydroxybenzoate biosynthesis III (plants)

1. rxn11040
   6-phospho-D-gluconate: C6H10O10P + NAD+: C21H26N7O14P2 <=> D-ribulose-5-phosphate: C5H9O8P + CO2: CO2 + NADH: C21H27N7O14P2  (CCO-CYTOSOL)
Subsystem: formaldehyde oxidation I

1. 3beta-hydroxy-Delta5-steroid:NAD+ 3-oxidoreductase
   campest-4-en-3beta-ol: C28H48O <=> 2 H+: H + campest-4-en-3-one: C28H46O  (CCO-CYTOSOL)
Subsystem: brassinosteroid biosynthesis II

1. D-Glucitol:NAD+ 2-oxidoreductase
   D-sorbitol: C6H14O6 + NAD+: C21H26N7O14P2 <=> D-fructose: C6H12O6 + NADH: C21H27N7O14P2  (CCO-CYTOSOL)
Subsystem: D-sorbitol degradation I

1. very-long-chain 3-ketoacyl-CoA synthase
   a fatty acyl CoA: C22H31N7O17RP3S + malonyl-CoA: C24H33N7O19P3S <=> 3-oxoacyl-CoA: C25H39N7O18RP3S + CO2: CO2 + coenzyme A: C21H32N7O16P3S  (CCO-CYTOSOL)
2. 3-oxo-behenoyl-CoA reductase
   3-oxoacyl-CoA: C25H39N7O18RP3S + NADPH: C21H26N7O17P3 + H+: H <=> a (3R)-3-hydroxyacyl-CoA: C25H41N7O18RP3S + NADP+: C21H25N7O17P3  (CCO-CYTOSOL)
Subsystem: very long chain fatty acid biosynthesis I

1. Phenylethylalcohol:NAD+ oxidoreductase
   H+: H + phenylacetaldehyde: C8H8O + NADH: C21H27N7O14P2 <=> 2-phenylethanol: C8H10O + NAD+: C21H26N7O14P2  (CCO-CYTOSOL)
Subsystem: L-phenylalanine degradation III

1. leucodelphinidin:NADP+ 4-oxidoreductase
   2 H+: H + dihydromyricetin: C15H11O8 + NADPH: C21H26N7O17P3 <=> leucodelphinidin: C15H14O8 + NADP+: C21H25N7O17P3  (CCO-CYTOSOL)
Subsystem: leucodelphinidin biosynthesis

1. IDH (ambiguous)
   D-threo-isocitrate: C6H5O7 + NADP+: C21H25N7O17P3 <=> oxalosuccinate: C6H3O7 + NADPH: C21H26N7O17P3 + H+: H  (CCO-CYTOSOL)
2. Oxalosuccinate:NADP+ oxidoreductase (decarboxylating)
   2 H+: H + oxalosuccinate: C6H3O7 + NADP+: C21H25N7O17P3 <=> 2-oxoglutarate: C5H4O5 + CO2: CO2 + NADPH: C21H26N7O17P3  (CCO-CYTOSOL)
Subsystem: Citrate cycle (TCA cycle)

1. RXN0-2142
   a 3-oxo-cis-delta5-dodecenoyl-[acp]: C12H19O2a holo-[acp] + NADPH: C21H26N7O17P3 + H+: H <=> a 3-hydroxy cis delta5-dodecenoyl-[acp]: C12H21O2a holo-[acp] + NADP+: C21H25N7O17P3  (CCO-CYTOSOL)
Subsystem: superpathway of unsaturated fatty acids biosynthesis (E. coli)

1. 2-Phosphoglycolate phosphohydrolase
   H2O: H2O + 2-phosphoglycolate: C2H2O6P <=> glycolate: C2H3O3 + phosphate: HO4P  (CCO-CYTOSOL)
2. (S)-2-Hydroxy-acid:oxygen 2-oxidoreductase
   glycolate: C2H3O3 + oxygen: O2 <=> glyoxylate: C2HO3 + hydrogen peroxide: H2O2  (CCO-CYTOSOL)
Subsystem: photorespiration

1. RXN0-5364
   (S)-2-hydroxyglutarate: C5H6O5 + oxygen: O2 <=> 2-oxoglutarate: C5H4O5 + hydrogen peroxide: H2O2  (CCO-CYTOSOL)
Subsystem: glutarate degradation

1. D-glucose:ubiquinone oxidoreductase
   beta-D-glucose: C6H12O6 + a ubiquinone: C14H17O4R <=> D-glucono-1,5-lactone: C6H10O6 + a ubiquinol: C14H19O4R  (CCO-PERI-BAC)
2. D-Glucono-1,5-lactone lactonohydrolase
   D-glucono-1,5-lactone: C6H10O6 + H2O: H2O <=> H+: H + D-gluconate: C6H11O7  (CCO-CYTOSOL)
Subsystem: glucose degradation (oxidative)

1. 1,2-Benzenediol:oxygen oxidoreductase
   2 catechol: C6H6O2 + oxygen: O2 <=> 2 H2O: H2O + 2 1,2-benzoquinone: C6H4O2  (CCO-CYTOSOL)
Subsystem: o-diquinones biosynthesis

1. Superoxide:superoxide oxidoreductase
   2 superoxide: O2 + 2 H+: H <=> hydrogen peroxide: H2O2 + oxygen: O2  (CCO-CYTOSOL)
2. hydrogen-peroxide:hydrogen-peroxide oxidoreductase
   2 hydrogen peroxide: H2O2 <=> 2 H2O: H2O + oxygen: O2  (CCO-CYTOSOL)
Subsystem: superoxide radicals degradation

1. Glutathione:hydrogen-peroxide oxidoreductase
   hydrogen peroxide: H2O2 + 2 glutathione: C10H16N3O6S <=> glutathione disulfide: C20H30N6O12S2 + 2 H2O: H2O  (CCO-CYTOSOL)
Subsystem: reactive oxygen species degradation

1. RXN-11084
   phenoxy radical VI: C15H12O6 + H2O: H2O <=> phenoxy radical VII: C15H10O5 + hydrogen peroxide: H2O2 + H2: H2  (CCO-CYTOSOL)
2. RXN-11085
   phenoxy radical VI: C15H12O6 + H2O: H2O <=> phenoxy radical VIII: C15H12O5 + hydrogen peroxide: H2O2  (CCO-CYTOSOL)
Subsystem: hispidol and hispidol 4'-O-beta-D-glucoside biosynthesis

1. RXN-8635
   2 betanidin: C18H14N2O8 + hydrogen peroxide: H2O2 <=> betanidin: C18H14N2O8 + betanidin quinone: C18H12N2O8 + 2 H2O: H2O  (CCO-CYTOSOL)
Subsystem: betanidin degradation

1. RXN66-1
   ethanol: C2H6O + hydrogen peroxide: H2O2 <=> 2 H2O: H2O + acetaldehyde: C2H4O  (CCO-CYTOSOL)
Subsystem: ethanol degradation IV

1. H2 oxidizing hydrogenase
   H2: H2 + an oxidized ferredoxin: <=> a reduced ferredoxin: + 2 H+: H  (CCO-CYTOSOL)
Subsystem: L-glutamate degradation VII (to butanoate)

1. Cysteamine:oxygen oxidoreductase
   oxygen: O2 + cysteamine: C2H8NS <=> H+: H + hypotaurine: C2H7NO2S  (CCO-CYTOSOL)
Subsystem: taurine biosynthesis II

1. L-Cysteine:oxygen oxidoreductase
   oxygen: O2 + L-cysteine: C3H7NO2S <=> H+: H + 3-sulfinoalanine: C3H6NO4S  (CCO-CYTOSOL)
Subsystem: L-cysteine degradation I

1. Homogentisate:oxygen 1,2-oxidoreductase (decyclizing)
   oxygen: O2 + homogentisate: C8H7O4 <=> H+: H + 4-maleyl-acetoacetate: C8H6O6  (CCO-CYTOSOL)
2. 4-Fumarylacetoacetate fumarylhydrola
   H2O: H2O + 4-fumaryl-acetoacetate: C8H6O6 <=> H+: H + fumarate: C4H2O4 + acetoacetate: C4H5O3  (CCO-CYTOSOL)
Subsystem: L-tyrosine degradation I

1. Indole:oxygen 2,3-oxidoreductase (decyclizing)
   oxygen: O2 + indole: C8H7N <=> 2-formylaminobenzaldehyde: C8H7NO2  (CCO-CYTOSOL)
Subsystem: indole degradation to anthranil and anthranilate

1. Linoleate:oxygen 13-oxidoreductase
   linoleate: C18H31O2 + oxygen: O2 <=> 13(S)-hydroperoxyoctadeca-9,11-dienoate: C18H31O4  (CCO-CYTOSOL)
Subsystem: divinyl ether biosynthesis II

1. Phenylpyruvate:oxygen oxidoreductase (hydroxylating,decarboxylating)
   phenylpyruvate: C9H7O3 + oxygen: O2 <=> 2-hydroxyphenylacetate: C8H7O3 + CO2: CO2  (CCO-CYTOSOL)
Subsystem: L-phenylalanine degradation IV (mammalian, via side chain)

1. rxn07659
   oxygen: O2 + alpha-linolenate: C18H29O2 <=> 13(S)-hydroperoxylinolenate: C18H29O4  (CCO-CYTOSOL)
Subsystem: traumatin and (Z)-3-hexen-1-yl acetate biosynthesis

1. rxn11737
   2 H+: H + chlorophyllide a: C35H33N4O5Mg + oxygen: O2 + NADPH: C21H26N7O17P3 <=> 7-hydroxy-chlorophyllide a: C35H34N4O6Mg + H2O: H2O + NADP+: C21H25N7O17P3  (CCO-CYTOSOL)
2. rxn11738
   7-hydroxy-chlorophyllide a: C35H34N4O6Mg + oxygen: O2 + NADPH: C21H26N7O17P3 <=> chlorophyllide b: C35H31N4O6Mg + 2 H2O: H2O + NADP+: C21H25N7O17P3  (CCO-CYTOSOL)
Subsystem: chlorophyll cycle

1. myo-Inositol:oxygen oxidoreductase
   oxygen: O2 + myo-inositol: C6H12O6 <=> D-glucuronate: C6H9O7 + H+: H + H2O: H2O  (CCO-CYTOSOL)
Subsystem: UDP-alpha-D-glucuronate biosynthesis (from myo-inositol)

1. (Gibberellin-1),2-oxoglutarate:oxygen oxidoreductase
   gibberellin A1: C19H23O6 + 2-oxoglutarate: C5H4O5 + oxygen: O2 <=> gibberellin A8: C19H23O7 + succinate: C4H4O4 + CO2: CO2  (CCO-CYTOSOL)
Subsystem: gibberellin inactivation I (2beta-hydroxylation)

1. L-Proline,2-oxoglutarate:oxygen oxidoreductase (4-hydroxylating)
   L-proline: C5H9NO2 + 2-oxoglutarate: C5H4O5 + oxygen: O2 <=> trans-4-hydroxy-L-proline: C5H9NO3 + succinate: C4H4O4 + CO2: CO2  (CCO-CYTOSOL)
2. L-Ornithine:2-oxo-acid aminotransferase
   L-ornithine: C5H13N2O2 + 2-oxoglutarate: C5H4O5 <=> L-glutamate: C5H8NO4 + L-glutamate gamma-semialdehyde: C5H9NO3  (CCO-CYTOSOL)
Subsystem: Arginine and proline metabolism

1. RXN-8630
   H+: H + acetone: C3H6O + NADPH: C21H26N7O17P3 + oxygen: O2 <=> acetol: C3H6O2 + NADP+: C21H25N7O17P3 + H2O: H2O  (CCO-CYTOSOL)
Subsystem: acetone degradation I (to methylglyoxal)

1. RXN66-181
   H+: H + bupropion: C13H19NOCl + NADPH: C21H26N7O17P3 + oxygen: O2 <=> hydroxybupropion: C13H19NO2Cl + NADP+: C21H25N7O17P3 + H2O: H2O  (CCO-CYTOSOL)
Subsystem: bupropion degradation

1. 1-hydroxylase
   oxygen: O2 + a reduced rubredoxin: + n-octane: C8H18 <=> H2O: H2O + an oxidized rubredoxin: + octanol: C8H18O  (CCO-CYTOSOL)
2. fatty-acid--CoA ligase (octanoate), peroxisomal
   octanoate: C8H15O2 + ATP: C10H13N5O13P3 + coenzyme A: C21H32N7O16P3S <=> H+: H + octanoyl-CoA: C29H46N7O17P3S + AMP: C10H12N5O7P + diphosphate: HO7P2  (CCO-CYTOSOL)
Subsystem: octane oxidation

1. 3,4-Dihydroxyphenetylamine,ascorbate:oxygen oxidoreductase
   H+: H + dopamine: C8H12NO2 + oxygen: O2 + L-ascorbate-6-phosphate: C6H6O6 <=> H2O: H2O + L-dehydro-ascorbate: C6H5O6 + noradrenaline: C8H12NO3  (CCO-CYTOSOL)
Subsystem: catecholamine biosynthesis

1. deoxyhypusine dioxygenase
   an eIF5A deoxyhypusine: C10H21N3Oan eIF5A protein2 + oxygen: O2 + a reduced electron acceptor: H2an oxidized electron acceptor <=> an eIF5A-hypusine: C10H21N3O2an eIF5A protein2 + H2O: H2O + an oxidized electron acceptor:  (CCO-CYTOSOL)
Subsystem: hypusine biosynthesis

1. ORP33 proteins
   protoheme IX: C34H30N4O4Fe + 3 oxygen: O2 + 3 a reduced electron acceptor: H2an oxidized electron acceptor <=> biliverdin-IX-alpha: C33H32N4O6 + Fe2+: Fe + carbon monoxide: CO + 3 an oxidized electron acceptor: + 3 H2O: H2O  (CCO-CYTOSOL)
2. Bilirubin:NAD+ oxidoreductase
   biliverdin-IX-alpha: C33H32N4O6 + NAD(P)H: HNAD(P)+ <=> NAD(P)+: + bilirubin: C33H34N4O6  (CCO-CYTOSOL)
Subsystem: heme degradation I

1. 1-hydroxyneurosporene 3,4-desaturase
   hydroxyneurosporene: C40H60O + oxygen: O2 + a reduced electron acceptor: H2an oxidized electron acceptor <=> demethylspheroidene: C40H58O + 2 H2O: H2O + an oxidized electron acceptor:  (CCO-CYTOSOL)
2. methoxyneurosporene 3,4-desaturase
   methoxyneurosporene: C41H62O + oxygen: O2 + a reduced electron acceptor: H2an oxidized electron acceptor <=> spheroidene: C41H60O + 2 H2O: H2O + an oxidized electron acceptor:  (CCO-CYTOSOL)
Subsystem: spheroidene and spheroidenone biosynthesis

1. 2-step phytoene desaturase (ambiguous)
   all-trans-zeta-carotene: C40H60 + oxygen: O2 + a reduced electron acceptor: H2an oxidized electron acceptor <=> neurosporene: C40H58 + 2 H2O: H2O + an oxidized electron acceptor:  (CCO-CYTOSOL)
Subsystem: trans-lycopene biosynthesis I

1. NADH:Fe2+ oxidoreductase
   2 Fe3+: Fe + NADH: C21H27N7O14P2 <=> H+: H + 2 Fe2+: Fe + NAD+: C21H26N7O14P2  (CCO-CYTOSOL)
Subsystem: iron reduction and absorption

1. Hg:NADP+ oxidoreductase
   Hg0: Hg + NADP+: C21H25N7O17P3 + H+: H <=> Hg2+: Hg + NADPH: C21H26N7O17P3  (CCO-CYTOSOL)
Subsystem: phenylmercury acetate degradation

1. (E)-4-hydroxy-3-methylbut-2-en-1-yl-diphosphate:oxidized ferredoxin oxidoreductase
   2-C-methyl-D-erythritol-2,4-cyclodiphosphate: C5H10O9P2 + 2 a reduced ferredoxin: <=> 1-hydroxy-2-methyl-2-(E)-butenyl 4-diphosphate: C5H9O8P2 + 2 an oxidized ferredoxin: + H2O: H2O  (CCO-CYTOSOL)
Subsystem: methylerythritol phosphate pathway II

1. RXN-6002
   D,L-malic semialdehyde: C4H5O4 + NAD(P)+: + H2O: H2O <=> (S)-malate: C4H4O5 + NAD(P)H: HNAD(P)+ + H+: H  (CCO-CYTOSOL)
Subsystem: L-carnitine degradation III

1. arsenate reductase (glutaredoxin)
   arsenate: HO4As + a reduced glutaredoxin: <=> arsenite: H3O3As + an oxidized glutaredoxin: + H2O: H2O  (CCO-CYTOSOL)
Subsystem: arsenate detoxification I (glutaredoxin)

1. 2,3,4,5-Tetrahydrodipicolinate:NAD+ oxidoreductase
   L-2,3-dihydrodipicolinate: C7H5NO4 + NAD(P)H: HNAD(P)+ + H+: H <=> tetrahydrodipicolinate: C7H7NO4 + NAD(P)+:  (CCO-CYTOSOL)
Subsystem: Lysine biosynthesis

1. 2,3,4-saturated-fatty-acid-[acp] reductase
   a 2,3,4-saturated fatty acyl-[acp]: C4H6Oa holo-[acp]R + NAD+: C21H26N7O14P2 <=> a trans-delta2-enoyl-acyl-[acp]: C4H4Oa holo-[acp]R + NADH: C21H27N7O14P2 + H+: H  (CCO-CYTOSOL)
Subsystem: fatty acid elongation -- saturated

1. succinate:NAD+ oxidoreductase
   NAD+: C21H26N7O14P2 + succinate: C4H4O4 <=> H+: H + NADH: C21H27N7O14P2 + fumarate: C4H2O4  (CCO-CYTOSOL)
Subsystem: Carbon fixation pathways in prokaryotes

1. rxn01487
   phytyl diphosphate: C20H39O7P2 + 3 NADP+: C21H25N7O17P3 <=> all-trans-geranyl-geranyl diphosphate: C20H33O7P2 + 3 NADPH: C21H26N7O17P3 + 3 H+: H  (CCO-CYTOSOL)
Subsystem: Terpenoid backbone biosynthesis

1. RXN-7835
   a 2-trans-4-cis-dienoyl-CoA: C26H39N7O17R1P3S + NADPH: C21H26N7O17P3 <=> a trans-3-enoyl-CoA: C25H35N7O17R1P3S + NADP+: C21H25N7O17P3  (CCO-CYTOSOL)
2. rxn03874
   a (3R)-3-hydroxyacyl-CoA: C25H41N7O18RP3S <=> a trans-2-enoyl-CoA: C25H39N7O17RP3S + H2O: H2O  (CCO-CYTOSOL)
Subsystem: unsaturated, even numbered fatty acid beta-oxidation

1. RXN-12521
   a trans-2-enoyl-CoA: C25H39N7O17RP3S + NADP+: C21H25N7O17P3 <=> a trans,trans-delta2-delta4-dienoyl-CoA: C26H39N7O17RP3S + NADPH: C21H26N7O17P3 + H+: H  (CCO-CYTOSOL)
Subsystem: fatty acid beta-oxidation V (unsaturated, odd number, di-isomerase-dependent)

1. trans-Hexadec-2-enoyl-CoA reductase
   a 2,3,4-saturated fatty acyl CoA: C25H37N7O17RP3S + NADP+: C21H25N7O17P3 <=> a trans-2-enoyl-CoA: C25H39N7O17RP3S + NADPH: C21H26N7O17P3  (CCO-CYTOSOL)
Subsystem: Fatty acid elongation

1. acyl-CoA oxidase (octadecanoyl-CoA), peroxisomal
   an acyl-CoA: C22H31N7O17RP3S + oxygen: O2 <=> a trans-2-enoyl-CoA: C25H39N7O17RP3S + hydrogen peroxide: H2O2  (CCO-CYTOSOL)
2. acyl-CoA oxidase (octadecanoyl-CoA), peroxisomal
   a 2,3,4-saturated fatty acyl CoA: C25H37N7O17RP3S + oxygen: O2 <=> a trans-2-enoyl-CoA: C25H39N7O17RP3S + hydrogen peroxide: H2O2  (CCO-CYTOSOL)
Subsystem: fatty acid beta-oxidation II (peroxisome)

1. Coproporphyrinogen:oxygen oxidoreductase(decarboxylating)
   coproporphyrinogen III: C36H40N4O8 + oxygen: O2 + 2 H+: H <=> protoporphyrinogen IX: C34H38N4O4 + 2 CO2: CO2 + 2 H2O: H2O  (CCO-CYTOSOL)
2. Protoporphyrinogen-IX:oxygen oxidoreductase
   protoporphyrinogen IX: C34H38N4O4 + 3 oxygen: O2 <=> protoporphyrin IX: C34H32N4O4 + 3 hydrogen peroxide: H2O2  (CCO-CYTOSOL)
Subsystem: superpathay of heme b biosynthesis from glutamate

1. PROPCOASYN-RXN
   FADH2: C27H33N9O15P2 + acrylyl-CoA: C24H34N7O17P3S <=> H+: H + FAD: C27H30N9O15P2 + propanoyl-CoA: C24H36N7O17P3S  (CCO-CYTOSOL)
Subsystem: beta-alanine biosynthesis II

1. RXN-8568
   a reduced electron transferring flavoprotein: + NADH: C21H27N7O14P2 + acrylyl-CoA: C24H34N7O17P3S <=> an oxidized electron transferring flavoprotein: + NAD+: C21H26N7O14P2 + propanoyl-CoA: C24H36N7O17P3S  (CCO-CYTOSOL)
Subsystem: L-alanine fermentation to propanoate and acetate

1. L-Glutamate:NADP+ oxidoreductase (deaminating)
   2 H+: H + ammonia: H3N + 2-oxoglutarate: C5H4O5 + NADPH: C21H26N7O17P3 <=> L-glutamate: C5H8NO4 + H2O: H2O + NADP+: C21H25N7O17P3  (CCO-CYTOSOL)
Subsystem: L-glutamate biosynthesis III

1. Aminoacetone:oxygen oxidoreductase(deaminating)(flavin-containing)
   aminoacetone: C3H8NO + H2O: H2O + oxygen: O2 <=> H+: H + methylglyoxal: C3H4O2 + ammonia: H3N + hydrogen peroxide: H2O2  (CCO-CYTOSOL)
Subsystem: L-threonine degradation III (to methylglyoxal)

1. Phenethylamine:oxygen oxidoreductase (deaminating)
   2-phenylethylamine: C8H12N + oxygen: O2 + H2O: H2O <=> H+: H + phenylacetaldehyde: C8H8O + ammonia: H3N + hydrogen peroxide: H2O2  (CCO-CYTOSOL)
Subsystem: phenylethylamine degradation I

1. L-aspartate oxidase
   L-aspartate: C4H6NO4 + oxygen: O2 <=> H+: H + alpha-iminosuccinate: C4H3NO4 + hydrogen peroxide: H2O2  (CCO-CYTOSOL)
2. quinolinate synthase
   alpha-iminosuccinate: C4H3NO4 + dihydroxyacetone phosphate: C3H5O6P <=> quinolinate: C7H3NO4 + 2 H2O: H2O + phosphate: HO4P  (CCO-CYTOSOL)
Subsystem: nicotine biosynthesis

1. Pyridoxamine-5'-phosphate:oxygen oxidoreductase (deaminating)
   oxygen: O2 + H2O: H2O + pyridoxamine 5'-phosphate: C8H12N2O5P <=> H+: H + ammonia: H3N + hydrogen peroxide: H2O2 + pyridoxal 5'-phosphate: C8H8NO6P  (CCO-CYTOSOL)
2. Pyridoxine 5-phosphate:oxygen oxidoreductase (deaminating)
   oxygen: O2 + pyridoxine-5'-phosphate: C8H10NO6P <=> hydrogen peroxide: H2O2 + pyridoxal 5'-phosphate: C8H8NO6P  (CCO-CYTOSOL)
Subsystem: pyridoxal 5'-phosphate salvage I

1. L-aspartate oxidase
   L-aspartate: C4H6NO4 + fumarate: C4H2O4 <=> H+: H + alpha-iminosuccinate: C4H3NO4 + succinate: C4H4O4  (CCO-CYTOSOL)
Subsystem: NAD de novo biosynthesis IV (anaerobic)

1. L-glutamate:ferredoxin oxidoreductase (transaminating)
   2 a reduced ferredoxin: + 2-oxoglutarate: C5H4O5 + L-glutamine: C5H10N2O3 <=> 2 an oxidized ferredoxin: + 2 L-glutamate: C5H8NO4  (CCO-CYTOSOL)
Subsystem: superpathway of ammonia assimilation (plants)

1. L-1-Pyrroline-5-carboxylate:NAD+ oxidoreductase
   (S)-1-pyrroline-5-carboxylate: C5H6NO2 + NAD+: C21H26N7O14P2 + 2 H2O: H2O <=> H+: H + L-glutamate: C5H8NO4 + NADH: C21H27N7O14P2  (CCO-CYTOSOL)
Subsystem: Alanine, aspartate and glutamate metabolism

1. N1-Acetylspermidine:oxygen oxidoreductase (deaminating)
   N1-acetylspermine: C12H31N4O + oxygen: O2 + H2O: H2O <=> spermidine: C7H22N3 + 3-acetamidopropanal: C5H9NO2 + hydrogen peroxide: H2O2  (CCO-CYTOSOL)
2. N1-acetylspermidine:oxygen oxidoreductase (3-acetamidopropanal-forming)
   N1-acetylspermidine: C9H23N3O + oxygen: O2 + H2O: H2O <=> putrescine: C4H14N2 + 3-acetamidopropanal: C5H9NO2 + hydrogen peroxide: H2O2  (CCO-CYTOSOL)
Subsystem: spermine and spermidine degradation I

1. 5,10-methylenetetrahydrofolate reductase
   5,10-methylene-THF: C20H23N7O6 + 2 a reduced ferredoxin: + 2 H+: H <=> 5-methyl-tetrahydrofolate: C20H25N7O6 + 2 an oxidized ferredoxin:  (CCO-CYTOSOL)
2. Formate:tetrahydrofolate ligase (ADP-forming)
   H+: H + ATP: C10H13N5O13P3 + formate: CHO2 + tetrahydrofolate: C19H21N7O6 <=> ADP: C10H12N5O10P2 + phosphate: HO4P + 10-formyl-tetrahydrofolate: C20H23N7O7  (CCO-CYTOSOL)
Subsystem: reductive acetyl coenzyme A pathway I (homoacetogenic bacteria)

1. NADPH:NAD+ oxidoreductase (B-specific)
   NAD+: C21H26N7O14P2 + NADPH: C21H26N7O17P3 <=> NADH: C21H27N7O14P2 + NADP+: C21H25N7O17P3  (CCO-CYTOSOL)
Subsystem: NAD/NADH phosphorylation and dephosphorylation

1. NADH:nitrate oxidoreductase
   H+: H + nitrate: NO3 + NADH: C21H27N7O14P2 <=> nitrite: NO2 + H2O: H2O + NAD+: C21H26N7O14P2  (CCO-CYTOSOL)
2. ammonia:ferredoxin oxidoreductase
   nitrite: NO2 + 6 a reduced ferredoxin: + 7 H+: H <=> ammonia: H3N + 2 H2O: H2O + 6 an oxidized ferredoxin:  (CCO-CYTOSOL)
Subsystem: nitrate reduction II (assimilatory)

1. ammonium-hydroxide:NADP+ oxidoreductase
   3 NAD(P)H: HNAD(P)+ + nitrite: NO2 + 5 H+: H <=> 3 NAD(P)+: + ammonium: H4N + 2 H2O: H2O  (CCO-CYTOSOL)
Subsystem: nitrate reduction V (assimilatory)

1. glutathione:NADP+ oxidoreductase
   glutathione disulfide: C20H30N6O12S2 + NADPH: C21H26N7O17P3 + H+: H <=> 2 glutathione: C10H16N3O6S + NADP+: C21H25N7O17P3  (CCO-CYTOSOL)
Subsystem: glutathione-peroxide redox reactions

1. dihydrolipoamide S-succinyltransferase
   coenzyme A: C21H32N7O16P3S + dihydrolipoyltranssuccinylase N6-(S-succinyldihydrolipoyl)lysine: C12H20NO4RS2 <=> succinyl-CoA: C25H35N7O19P3S + dihydrolipoyltranssuccinylase N6-(dihydrolipoyl)lysine: C8H16NORS2  (CCO-CYTOSOL)
2. RXN-7716
   dihydrolipoyltranssuccinylase N6-(dihydrolipoyl)lysine: C8H16NORS2 + NAD+: C21H26N7O14P2 <=> dihydrolipoyltranssuccinylase N6-(lipoyl)lysine: C7H12NORS2 + NADH: C21H27N7O14P2 + H+: H  (CCO-CYTOSOL)
Subsystem: 2-oxoglutarate decarboxylation to succinyl-CoA

1. RXN-7719
   lipoamide acyltransferase N6-(dihydrolipoyl)lysine: + NAD+: C21H26N7O14P2 <=> lipoamide acyltransferase N6-(lipoyl)lysine: + NADH: C21H27N7O14P2 + H+: H  (CCO-CYTOSOL)
Subsystem: 2-oxoisovalerate decarboxylation to isobutanoyl-CoA

1. hydrogen-sulfide:NADP+ oxidoreductase
   5 H+: H + sulfite: O3S + 3 NADPH: C21H26N7O17P3 <=> 3 H2O: H2O + 3 NADP+: C21H25N7O17P3 + hydrogen sulfide: H2S  (CCO-CYTOSOL)
Subsystem: superpathway of L-methionine biosynthesis (by sulfhydrylation)